Purine and Pyrimidine Biosynthesis in an organism or community that the file does not name
Subsystem of P2_F2 (Mvgnu/glyclact), a genome-scale metabolic model of an organism or community that the file does not name. It holds 28 reactions and 31 genes.
The model file names no subsystems; reactions are grouped by the subsystem or pathway that their identifiers have in BiGG, VMH, KEGG or MetaCyc, so a group may be only a fragment of its pathway.

- 5-amino-1-(5-phospho-D-ribosyl)imidazole-4-carboxylate <=> 5-phosphoribosyl-5-carboxyaminoimidazole in the cytosol. Phosphoribosylaminoimidazole carboxylase (mutase rxn) (EC 5.4.99.18), encoded by GBIGEBHN_01867. Rhea 13193, 13194; KEGG R07405; MetaNetX MNXR95645.
- Aminoimidazole-riboside + ATP => ADP + 5-amino-1-(5-phospho-D-ribosyl)imidazole + 3 H+ in the cytosol. Aminoimidazole riboside kinase, no gene assigned. MetaNetX MNXR95647.
- 5-amino-1-(5-phospho-D-ribosyl)imidazole + ATP + Bicarbonate => 5-phosphoribosyl-5-carboxyaminoimidazole + ADP + H+ + Phosphate in the cytosol. Phosphoribosylaminoimidazole carboxylase (EC 6.3.4.18), encoded by GBIGEBHN_01868. Rhea 19317, 19318; MetaNetX MNXR95644.
- L-Aspartate + Carbamoyl phosphate => N-Carbamoyl-L-aspartate + H+ + Phosphate in the cytosol. Aspartate carbamoyltransferase (EC 2.1.3.2), encoded by GBIGEBHN_03697 or (GBIGEBHN_03696 and GBIGEBHN_03697). Rhea 20013, 20014; KEGG R01397; MetaNetX MNXR96080.
- (S)-Dihydroorotate + H2O <=> N-Carbamoyl-L-aspartate + H+ in the cytosol. Dihydroorotase (EC 3.5.2.3), encoded by GBIGEBHN_02316 or GBIGEBHN_03835. Rhea 24296, 24297; KEGG R01993; MetaNetX MNXR97428.
- ATP + L-Glutamine + H2O + UTP => ADP + CTP + L-Glutamate + 2 H+ + Phosphate in the cytosol. CTP synthase (glutamine) (EC 6.3.4.2), encoded by GBIGEBHN_00055 or GBIGEBHN_00460. Rhea 26426, 26427; KEGG R00573; MetaNetX MNXR96945.
- (S)-Dihydroorotate + Ubiquinone-8 => Orotate + Ubiquinol-8 in the cytosol. Dihydoorotic acid dehydrogenase (quinone8), encoded by GBIGEBHN_01082. Rhea 28687, 28688; MetaNetX MNXR97418.
- Orotidine 5'-phosphate + Diphosphate <=> Orotate + 5-Phospho-alpha-D-ribose 1-diphosphate in the cytosol. Orotate phosphoribosyltransferase (EC 2.4.2.10), encoded by GBIGEBHN_00410. Rhea 10380, 10381; KEGG R01870; MetaNetX MNXR102231.
- L-Glutamine + H2O + 5-Phospho-alpha-D-ribose 1-diphosphate => L-Glutamate + Diphosphate + 5-Phospho-beta-D-ribosylamine in the cytosol. Glutamine phosphoribosyldiphosphate amidotransferase (EC 2.4.2.14), encoded by GBIGEBHN_02905. Rhea 14905, 14906; KEGG R01072; MetaNetX MNXR100287.
- ATP + Glycine + 5-Phospho-beta-D-ribosylamine <=> ADP + N1-(5-Phospho-D-ribosyl)glycinamide + H+ + Phosphate in the cytosol. Phosphoribosylglycinamide synthase (EC 6.3.4.13), encoded by GBIGEBHN_03761. KEGG R04144; MetaNetX MNXR103139.
- 10-Formyltetrahydrofolate + N1-(5-Phospho-D-ribosyl)glycinamide <=> N2-Formyl-N1-(5-phospho-D-ribosyl)glycinamide + H+ + 5,6,7,8-Tetrahydrofolate in the cytosol. Phosphoribosylglycinamide formyltransferase (EC 2.1.2.2), encoded by GBIGEBHN_03884. Rhea 15053, 15054; KEGG R04325; MetaNetX MNXR99623.
- ATP + N2-Formyl-N1-(5-phospho-D-ribosyl)glycinamide + L-Glutamine + H2O => ADP + 2-(Formamido)-N1-(5-phospho-D-ribosyl)acetamidine + L-Glutamate + 2 H+ + Phosphate in the cytosol. Phosphoribosylformylglycinamidine synthase (EC 6.3.5.3), encoded by GBIGEBHN_00709. Rhea 17129, 17130; MetaNetX MNXR138721.
- ATP + 2-(Formamido)-N1-(5-phospho-D-ribosyl)acetamidine => ADP + 5-amino-1-(5-phospho-D-ribosyl)imidazole + H+ + Phosphate in the cytosol. Phosphoribosylaminoimidazole synthase (EC 6.3.3.1), encoded by GBIGEBHN_03885. Rhea 23032, 23033; MetaNetX MNXR138720.
- 10-Formyltetrahydrofolate + 5-Amino-1-(5-Phospho-D-ribosyl)imidazole-4-carboxamide <=> 5-Formamido-1-(5-phospho-D-ribosyl)imidazole-4-carboxamide + 5,6,7,8-Tetrahydrofolate in the cytosol. Phosphoribosylaminoimidazolecarboxamide formyltransferase (EC 2.1.2.3), encoded by GBIGEBHN_04342. Rhea 22192, 22193; KEGG R04560; MetaNetX MNXR95639.
- H2O + IMP <=> 5-Formamido-1-(5-phospho-D-ribosyl)imidazole-4-carboxamide in the cytosol. IMP cyclohydrolase (EC 2.1.2.3, 3.5.4.10), encoded by GBIGEBHN_04342. Rhea 18445, 18446; KEGG R01127; MetaNetX MNXR100783.
- ATP + Formate + N1-(5-Phospho-D-ribosyl)glycinamide => ADP + N2-Formyl-N1-(5-phospho-D-ribosyl)glycinamide + H+ + Phosphate in the cytosol. GAR transformylase-T (EC 2.1.2.-), encoded by GBIGEBHN_04464. Rhea 24829, 24830; KEGG R06974; MetaNetX MNXR100042.
- (S)-Dihydroorotate + Menaquinone 8 => Menaquinol 8 + Orotate in the cytosol. Dihydroorotic acid (menaquinone-8), encoded by GBIGEBHN_01082. Rhea 29199, 29200; MetaNetX MNXR97421.
- H+ + Orotidine 5'-phosphate => CO2 + UMP in the cytosol. Orotidine-5'-phosphate decarboxylase (EC 4.1.1.23), encoded by GBIGEBHN_01880. Rhea 11596, 11597; KEGG R00965; MetaNetX MNXR102190.
- 5-amino-1-(5-phospho-D-ribosyl)imidazole-4-carboxylate + L-Aspartate + ATP => (S)-2-[5-Amino-1-(5-phospho-D-ribosyl)imidazole-4-carboxamido]succinate + ADP + H+ + Phosphate in the cytosol. Phosphoribosylaminoimidazolesuccinocarboxamide synthase (EC 6.3.2.6), encoded by GBIGEBHN_02060. Rhea 22628, 22629; KEGG R04591; MetaNetX MNXR108987.
- (S)-2-[5-Amino-1-(5-phospho-D-ribosyl)imidazole-4-carboxamido]succinate <=> 5-Amino-1-(5-Phospho-D-ribosyl)imidazole-4-carboxamide + Fumarate in the cytosol. Adenylosuccinate lyase (EC 4.3.2.2), encoded by GBIGEBHN_02979. Rhea 23920, 23921; KEGG R04559; MetaNetX MNXR108966.
- N6-(1,2-Dicarboxyethyl)-AMP <=> AMP + Fumarate in the cytosol. Adenylsuccinate lyase (EC 4.3.2.2), encoded by GBIGEBHN_02979. Rhea 16853, 16854; KEGG R01083; MetaNetX MNXR95493.
- ATP + Pseudouridine => ADP + H+ + Pseudouridine 5 phosphate in the cytosol. Pseudouridine kinase, no gene assigned.
- Alpha-D-Ribose 5-phosphate + Uracil <=> H2O + Pseudouridine 5 phosphate in the cytosol. YUMP synthetase, encoded by GBIGEBHN_01436 or (GBIGEBHN_01436 and GBIGEBHN_01574) or (GBIGEBHN_02808 and GBIGEBHN_03895 and GBIGEBHN_04187). MetaNetX MNXR103310.
- L-Aspartate + GTP + IMP => N6-(1,2-Dicarboxyethyl)-AMP + GDP + 2 H+ + Phosphate in the cytosol. Adenylosuccinate synthase (EC 6.3.4.4), encoded by GBIGEBHN_01731 or GBIGEBHN_02768. Rhea 15753, 15754; KEGG R01135; MetaNetX MNXR95495.
- GMP + 2 H+ + NADPH => IMP + NADP+ + Ammonium in the cytosol. GMP reductase (EC 1.7.1.7), encoded by GBIGEBHN_02460. Rhea 17185, 17186; KEGG R01134; MetaNetX MNXR100382.
- H2O + IMP + NAD+ => H+ + NADH + Xanthosine 5'-phosphate in the cytosol. IMP dehydrogenase (EC 1.1.1.205), encoded by GBIGEBHN_00568. Rhea 11708, 11709; KEGG R01130; MetaNetX MNXR100830.
- ATP + Ammonium + Xanthosine 5'-phosphate => AMP + GMP + 2 H+ + Diphosphate in the cytosol. GMP synthase (EC 6.3.5.2), encoded by GBIGEBHN_00269 or GBIGEBHN_00567. Rhea 18301, 18302; KEGG R01230; MetaNetX MNXR100383.
- ATP + L-Glutamine + H2O + Xanthosine 5'-phosphate => AMP + L-Glutamate + GMP + 2 H+ + Diphosphate in the cytosol. GMP synthase (EC 6.3.5.2), encoded by GBIGEBHN_00269 or GBIGEBHN_00567. Rhea 11680, 11681; KEGG R01231; MetaNetX MNXR100384.

Genes: GBIGEBHN_02979, GBIGEBHN_01731, GBIGEBHN_02768, GBIGEBHN_04342, GBIGEBHN_01868, GBIGEBHN_01867, GBIGEBHN_03697, GBIGEBHN_03696, GBIGEBHN_00055, GBIGEBHN_00460, GBIGEBHN_01082, GBIGEBHN_02316, GBIGEBHN_03835, GBIGEBHN_03884, GBIGEBHN_04464, GBIGEBHN_02905, GBIGEBHN_02460, GBIGEBHN_00269, GBIGEBHN_00567, GBIGEBHN_00568, GBIGEBHN_01880, GBIGEBHN_00410, GBIGEBHN_03761, GBIGEBHN_03885, GBIGEBHN_02060, GBIGEBHN_00709, GBIGEBHN_01436, GBIGEBHN_01574, GBIGEBHN_02808, GBIGEBHN_03895, GBIGEBHN_04187